Alternate Carbon Metabolism in Mesorhizobium loti NZP2037
Subsystem of KBase model GCF_001676765.1, a genome-scale metabolic model of Mesorhizobium loti NZP2037. It holds 5 reactions and 6 genes.
The model file names no subsystems; reactions are grouped by the subsystem or pathway that their identifiers have in BiGG, VMH, KEGG or MetaCyc, so a group may be only a fragment of its pathway.

- H2O + LACT <=> D-Glucose + Galactose in the cytosol. Lactose galactohydrolase (EC 3.2.1.108, 3.2.1.23), encoded by A9174_RS10770. KEGG R06114.
- Acetyl-CoA + Maltose => CoA + Acetyl-maltose in the cytosol. Acetyl-CoA:maltose O-acetyltransferase (EC 2.3.1.79), encoded by A9174_RS11195 and A9174_RS16050. KEGG R06251.
- Glycolate + Ubiquinone-8 <=> Glyoxalate + Ubiquinol-8 in the cytosol. Glycolate oxidase, encoded by A9174_RS14385 and A9174_RS14380 and A9174_RS14370.
- Glycolate + Menaquinone 8 => Glyoxalate + Menaquinol 8 in the cytosol. Glycolate oxidase, encoded by A9174_RS14385 and A9174_RS14380 and A9174_RS14370.
- Glycolate + 2-Demethylmenaquinone 8 => Glyoxalate + 2-Demethylmenaquinol 8 in the cytosol. Glycolate oxidase, encoded by A9174_RS14385 and A9174_RS14380 and A9174_RS14370.